One subsystem of AGORA2 Streptococcus mitis SK579, a genome-scale metabolic model of Streptococcus mitis SK579, version 2.01: 5 reactions and 2 genes.

- CMP-N-acetyl-beta-neuraminate(2-) + ganglioside GM1 ⇌ CMP + GD1b + H+ in the cytosol. GD1b synthase, encoded by HMPREF1110_RS11965.
- N-Acetyl-D-galactosaminyl-1,4-beta-N-acetylneuraminyl-2,3-alpha-D- galactosyl-1,4-beta-D-glucosylceramide + CMP-N-acetyl-beta-neuraminate(2-) ⇌ CMP + GD2 + H+ in the cytosol. GD2 synthase, encoded by HMPREF1110_RS11965.
- CMP-N-acetyl-beta-neuraminate(2-) + GT1a ⇌ CMP + GQ1 + H+ in the cytosol. GQ1 synthase, encoded by HMPREF1110_RS11965.
- CMP-N-acetyl-beta-neuraminate(2-) + N-acetylneuraminosyl-D-galactosyl-N-acetyl-D-galactosaminyl-(N-acetylneuraminosyl)-D-galactosyl-D-glucosylceramide dianion ⇌ CMP + GT1b + H+ in the cytosol. GT1b synthase, encoded by HMPREF1110_RS11965.
- GT1b + H2O → N-acetylneuraminate + GD1b in the cytosol. Sialidase, Cytosol (Neu2), encoded by HMPREF1110_RS08865.

Genes: HMPREF1110_RS11965, HMPREF1110_RS08865

Subsystem: O-glycan degradation